Biosynthesis of siderophore group nonribosomal peptides in Listeria monocytogenes La111
Subsystem of Path2Models BMID000000142253, a genome-scale metabolic model of Listeria monocytogenes La111. It holds 1 reaction and 1 gene.
The model assigns no subsystems; reactions are grouped by the KEGG pathway of their KEGG reaction, so a group may be only a fragment of its pathway. Arrows are two-way because the pipeline did not curate directions.

reaction | equation | compartment | EC | gene rule | PMID
chorismate hydroxymutase | chorismate(2-) <=> isochorismate(2-) | intracellular | 5.4.4.2, 5.4.99.6 | BN418_1985 | -